Transport in an organism or community that the file does not name
Subsystem of iPN730 (itsamit/Lachancea-kluyveri), a genome-scale metabolic model of an organism or community that the file does not name. It holds 27 reactions and 15 genes.
The model file names no subsystems; reactions are grouped by the subsystem or pathway that their identifiers have in BiGG, VMH, KEGG or MetaCyc, so a group may be only a fragment of its pathway.

- L_Aspartate [extra_organism] + H plus [extra_organism] <-> L_Aspartate [cytosol] + H plus [cytosol]. L aspartate reversible transport via proton symport, encoded by PCCGCIGL_02514 or PCCGCIGL_06394 or PCCGCIGL_02805.
- L_Asparagine [extra_organism] + H plus [extra_organism] <-> L_Asparagine [cytosol] + H plus [cytosol]. L asparagine reversible transport via proton symport, encoded by PCCGCIGL_06394 or PCCGCIGL_02805 or PCCGCIGL_01675.
- H plus [extra_organism] + L_Tryptophan [extra_organism] <-> H plus [cytosol] + L_Tryptophan [cytosol]. L tryptophan reversible transport via proton symport, encoded by PCCGCIGL_02704 or PCCGCIGL_02701 or PCCGCIGL_02805.
- H plus [extra_organism] + L_Phenylalanine [extra_organism] <-> H plus [cytosol] + L_Phenylalanine [cytosol]. L phenylalanine reversible transport via proton symport, encoded by PCCGCIGL_02704 or PCCGCIGL_02805 or PCCGCIGL_01675.
- H plus [extra_organism] + L_Tyrosine [extra_organism] <-> H plus [cytosol] + L_Tyrosine [cytosol]. L tyrosine reversible transport via proton symport, encoded by PCCGCIGL_02704 or PCCGCIGL_02701 or PCCGCIGL_02805 or PCCGCIGL_01675.
- L_Glutamate [extra_organism] + H plus [extra_organism] <-> L_Glutamate [cytosol] + H plus [cytosol]. L glutamate transport via proton symport reversible, encoded by PCCGCIGL_02514 or PCCGCIGL_06394 or PCCGCIGL_06628 or PCCGCIGL_02805 or PCCGCIGL_01675.
- H plus [extra_organism] + L_Valine [extra_organism] <-> H plus [cytosol] + L_Valine [cytosol]. L valine reversible transport via proton symport, encoded by PCCGCIGL_02704 or PCCGCIGL_02701 or PCCGCIGL_02805 or PCCGCIGL_01675.
- H plus [extra_organism] + L_Isoleucine [extra_organism] <-> H plus [cytosol] + L_Isoleucine [cytosol]. L isoleucine reversible transport via proton symport, encoded by PCCGCIGL_02704 or PCCGCIGL_02701 or PCCGCIGL_02805 or PCCGCIGL_01675.
- H plus [extra_organism] + L_Histidine [extra_organism] <-> H plus [cytosol] + L_Histidine [cytosol]. L histidine reversible transport via proton symport, encoded by PCCGCIGL_02701 or PCCGCIGL_02805 or PCCGCIGL_06338 or PCCGCIGL_01675.
- H plus [extra_organism] + L_Threonine [extra_organism] <-> H plus [cytosol] + L_Threonine [cytosol]. L threonine reversible transport via proton symport, encoded by PCCGCIGL_02701 or PCCGCIGL_02805 or PCCGCIGL_01675.
- H plus [extra_organism] + L_Leucine [extra_organism] <-> H plus [cytosol] + L_Leucine [cytosol]. L leucine reversible transport via proton symport, encoded by PCCGCIGL_02704 or PCCGCIGL_02701 or PCCGCIGL_02805 or PCCGCIGL_01675.
- H plus [extra_organism] + L_Serine [extra_organism] <-> H plus [cytosol] + L_Serine [cytosol]. L serine reversible transport via proton symport, encoded by PCCGCIGL_02514 or PCCGCIGL_06394 or PCCGCIGL_02805 or PCCGCIGL_01675.
- H plus [extra_organism] + L_Inositol [extra_organism] -> H plus [cytosol] + L_Inositol [cytosol]. inositol transport in via proton symport, encoded by PCCGCIGL_02207 or PCCGCIGL_02207.
- Galactose [extra_organism] + H plus [extra_organism] -> Galactose [cytosol] + H plus [cytosol]. D galactose transport in via proton symport, encoded by PCCGCIGL_01508 or PCCGCIGL_06628 or PCCGCIGL_02106.
- Adenosine [extra_organism] + H plus [extra_organism] -> Adenosine [cytosol] + H plus [cytosol]. adenosine transport in via proton symport, encoded by PCCGCIGL_01363.
- Cytidine [extra_organism] + H plus [extra_organism] -> Cytidine [cytosol] + H plus [cytosol]. cytidine transport in via proton symport, encoded by PCCGCIGL_01363.
- H plus [extra_organism] + Uracil [extra_organism] -> H plus [cytosol] + Uracil [cytosol]. uracil transport in via proton symport, encoded by PCCGCIGL_02371.
- Cytosine [extra_organism] + H plus [extra_organism] -> Cytosine [cytosol] + H plus [cytosol]. cytosine transport in via proton symport, encoded by PCCGCIGL_04968 or PCCGCIGL_08193.
- H plus [extra_organism] + Mannan [extra_organism] -> H plus [cytosol] + Mannan [cytosol]. Mannan transport via proton symport, encoded by unknown gene.
- Acyl CoA [extra_organism] <-> Acyl CoA [cytosol]. Acyl Coenzyme A transport, encoded by unknown gene.
- CoA [cytosol] -> CoA [extra_organism]. CoA transporter, encoded by unknown gene.
- H plus [extra_organism] + Riboflavin [extra_organism] -> H plus [cytosol] + Riboflavin [cytosol]. riboflavin transport in via proton symport, encoded by unknown gene.
- NH4 plus [cytosol] <-> Ammonia [mitochondria]. Ammonium transporter Cytosol-Mitochondria, no gene assigned.
- Isobutyl_alcohol [cytosol] <-> Isobutyl_alcohol [extra_organism]. Isobutanol Export, no gene assigned.
- Ethanol [cytosol] <-> Ethanol [extra_organism]. Ethanol Export, no gene assigned.
- Ethyl Acetate [cytosol] <-> Ethyl Acetate [extra_organism]. Ethyl Acetate export, no gene assigned.
- 3-Hydroxypropionate [cytosol] <-> 3Hydroxypropionate_extracellular [extra_organism]. 3Hydroxypropionate exchange, no gene assigned.